# Cardiolipin Biosynthesis CL(12:0/i-12:0/i-14:0/24:0) (SMP0192986, PW194678)

Organism: Homo sapiens
Category: Metabolite Pathway / Metabolic

## Description
Cardiolipin (CL) is an important component of the inner mitochondrial membrane where it constitutes about 20% of the total lipid composition. It is essential for the optimal function of numerous enzymes that are involved in mitochondrial energy metabolism (Wikipedia). Cardiolipin biosynthesis occurs mainly in the mitochondria, but there also exists an alternative synthesis route for CDP-diacylglycerol that takes place in the endoplasmic reticulum. This second route may supplement this pathway. All membrane-localized enzymes are coloured dark green in the image. First, dihydroxyacetone phosphate (or glycerone phosphate) from glycolysis is used by the cytosolic enzyme glycerol-3-phosphate dehydrogenase [NAD(+)] to synthesize sn-glycerol 3-phosphate. Second, the mitochondrial outer membrane enzyme glycerol-3-phosphate acyltransferase esterifies an acyl-group to the sn-1 position of sn-glycerol 3-phosphate to form 1-acyl-sn-glycerol 3-phosphate (lysophosphatidic acid or LPA). Third, the enzyme 1-acyl-sn-glycerol-3-phosphate acyltransferase converts LPA into phosphatidic acid (PA or 1,2-diacyl-sn-glycerol 3-phosphate) by esterifying an acyl-group to the sn-2 position of the glycerol backbone. PA is then transferred to the inner mitochondrial membrane to continue cardiolipin synthesis. Fourth, magnesium-dependent phosphatidate cytidylyltransferase catalyzes the conversion of PA into CDP-diacylglycerol. Fifth, CDP-diacylglycerol--glycerol-3-phosphate 3-phosphatidyltransferase synthesizes phosphatidylglycerophosphate (PGP). Sixth, phosphatidylglycerophosphatase and protein-tyrosine phosphatase dephosphorylates PGP to form phosphatidylglycerol (PG). Last, cardiolipin synthase catalyzes the synthesis of cardiolipin by transferring a phosphatidyl group from a second CDP-diacylglycerol to PG. It requires a divalent metal cation cofactor.

## Reactions among these elements
1. Dihydroxyacetone phosphate + NADH => Glycerol 3-phosphate + NAD; enzyme: Glycerol-3-phosphate dehydrogenase [NAD(+)], cytoplasmic (GPD1)
2. Lauroyl-CoA + Glycerol 3-phosphate => Coenzyme A + LysoPA(12:0/0:0); enzyme: Glycerol-3-phosphate acyltransferase (GPAM), glycerol-3-phosphate acyltransferase

## Proteins
Glycerol-3-phosphate dehydrogenase [NAD(+)], cytoplasmic (GPD1, P21695); 1-Acyl-sn-glycerol-3-phosphate acyltransferase epsilon (AGPAT5, Q9NUQ2); Phosphatidate cytidylyltransferase 2 (CDS2, O95674); CDP-diacylglycerol--glycerol-3-phosphate 3-phosphatidyltransferase, mitochondrial (PGS1, Q32NB8); Phosphatidylglycerophosphatase and protein-tyrosine phosphatase 1 (PTPMT1, Q8WUK0); Cardiolipin synthase (CRLS1, Q9UJA2); Glycerol-3-phosphate acyltransferase

## Genes in the diagram
GPAM

## Metabolites
Coenzyme A; Cytidine monophosphate; Cytidine triphosphate; Dihydroxyacetone phosphate; Glycerol 3-phosphate; Hydrogen Ion; Isododecanoyl-CoA; Lauroyl-CoA; LysoPA(12:0/0:0); NAD; NADH; PG(16:0/16:0); Phosphate; Pyrophosphate; Water

## References
PMID 16678169, PMID 21173190, PMID 22409430, PMID 18238778, PMID 16460752, PMID 24549054, PMID 7772607, PMID 14702039, PMID 17974005